Porphyrin and chlorophyll metabolism in an organism or community that the file does not name
Subsystem of 21025 (SBRG/Pseudomonas_putida_GEMs), a genome-scale metabolic model of an organism or community that the file does not name. It holds 6 reactions and 8 genes.
The model file names no subsystems; reactions are grouped by the subsystem or pathway that their identifiers have in BiGG, VMH, KEGG or MetaCyc, so a group may be only a fragment of its pathway.

1. cob I yrinic acid a c diamide adenosyltransferase, EC 2.5.1.17
   ATP + Cob(I)yrinate a,c diamide + H+ => Adenosyl cobyrinate diamide + Inorganic triphosphate  (cytosol)
   Genes: PP_1672

2. precorrin 3B C17 methyltransferase, EC 2.1.1.131
   S-Adenosyl-L-methionine + Precorrin 3B => S-Adenosyl-L-homocysteine + 3 H+ + Precorrin 4  (cytosol)
   Genes: PP_4826 or 12633_04948

3. precorrin 4 C11 methyltransferase, EC 2.1.1.133
   S-Adenosyl-L-methionine + Precorrin 4 => S-Adenosyl-L-homocysteine + H+ + Precorrin 5  (cytosol)
   Genes: PP_3410 or 12633_02540

4. precorrin 2 C20 methyltransferase, EC 2.1.1.130
   S-Adenosyl-L-methionine + Dihydrosirohydrochlorin => S-Adenosyl-L-homocysteine + H+ + Precorrin 3 A  (cytosol)
   Genes: PP_4827

5. precorrin 6A reductase, EC 1.3.1.54
   H+ + NADPH + Precorrin 6A => NADP+ + Precorrin 6B  (cytosol)
   Genes: PP_4832

6. precorrin 6Y C5 15 methyltransferase decarboxylating, EC 2.1.1.132
   2 S-Adenosyl-L-methionine + Precorrin 6B => 2 S-Adenosyl-L-homocysteine + CO2 + 2 H+ + Precorrin 8  (cytosol)
   Genes: PP_4830

Genes: PP_1672, PP_3410, 12633_02540, PP_4826, 12633_04948, PP_4827, PP_4832, PP_4830